One subsystem of Path2Models BMID000000141513, a genome-scale metabolic model of Thermomonospora curvata (strain ATCC 19995 / DSM 43183 / JCM 3096 / NCIMB 10081): 1 reaction and 4 genes.
The model assigns no subsystems; reactions are grouped by the KEGG pathway of their KEGG reaction, so a group may be only a fragment of its pathway. Arrows are two-way because the pipeline did not curate directions.

1. R08034, EC 1.12.7.2, 1.12.99.6, 1.2.7.1, 1.2.7.4, 1.2.99.2, 2.1.1.245
   2,4-Diamino-6-nitrotoluene <=> 2,4-Diamino-6-hydroxylaminotoluene  (intracellular)
   Genes: Tcur_4234 or Tcur_4236 or Tcur_4594 or Tcur_4595

Subsystem: Nitrotoluene degradation